A KEGG organism pathway
Organism: Trichoderma reesei QM6a (Eukaryotes > Fungi > Ascomycetes > Sordariomycetes)
Genes are placed on KEGG's reference pathway by orthology. The organism may not use every step.

Reaction sequence 1
1. Nitrate => Nitrite. Nitrite + NAD+ + H2O <=> Nitrate + NADH + H+ (R00794, EC 1.7.1.1, 1.7.1.2). Catalysed by nitrate reductase (NAD(P)H): TRIREDRAFT_81955. Alternatively: Nitrite + NADP+ + H2O <=> Nitrate + NADPH + H+ (R00796, EC 1.7.1.2, 1.7.1.3). Catalysed by nitrate reductase (NAD(P)H): TRIREDRAFT_81955.
2. Nitrite => Ammonia. Ammonia + 3 NAD+ + 2 H2O <=> Nitrite + 3 NADH + 3 H+ (R00787, EC 1.7.1.4). Catalysed by nitrite reductase (NAD(P)H): TRIREDRAFT_69291. Alternatively: Ammonia + 3 NADP+ + 2 H2O <=> Nitrite + 3 NADPH + 3 H+ (R00789, EC 1.7.1.4). Catalysed by nitrite reductase (NAD(P)H): TRIREDRAFT_69291.

Further reactions
- Ammonia => L-Glutamine. ATP + L-Glutamate + Ammonia <=> ADP + Orthophosphate + L-Glutamine (R00253, EC 6.3.1.2). Catalysed by glutamine synthetase: TRIREDRAFT_122811, TRIREDRAFT_80627.
- L-Glutamate <=> Ammonia. L-Glutamate + NAD+ + H2O <=> 2-Oxoglutarate + Ammonia + NADH + H+ (R00243, EC 1.4.1.2). Catalysed by glutamate dehydrogenase: TRIREDRAFT_120943.
- L-Glutamate <=> Ammonia. L-Glutamate + NADP+ + H2O <=> 2-Oxoglutarate + Ammonia + NADPH + H+ (R00248, EC 1.4.1.4). Catalysed by glutamate dehydrogenase (NADP+): TRIREDRAFT_73536.
- L-Glutamine => L-Glutamate. 2 L-Glutamate + NAD+ <=> L-Glutamine + 2-Oxoglutarate + NADH + H+ (R00093, EC 1.4.1.14). Catalysed by glutamate synthase (NADH): glt1 (TRIREDRAFT_122287).
- CO2 => HCO3-. HCO3- + H+ <=> CO2 + H2O (R10092, EC 4.2.1.1). Catalysed by carbonic anhydrase: TRIREDRAFT_104318, TRIREDRAFT_105447, TRIREDRAFT_105722, TRIREDRAFT_111912, TRIREDRAFT_123714, TRIREDRAFT_58574.
- 2-Nitropropane => Nitrite. Ethylnitronate + Oxygen + Reduced FMN <=> Acetaldehyde + Nitrite + FMN + H2O (R00025, EC 1.13.12.16). Catalysed by nitronate monooxygenase: TRIREDRAFT_123468, TRIREDRAFT_63397.
- Formamide => Ammonia + Formate. Formamide + H2O <=> Formate + Ammonia (R00524, EC 3.5.1.49). Catalysed by formamidase: TRIREDRAFT_81511.
- Nitrile => Ammonia. Nitrile + 2 H2O <=> Carboxylate + Ammonia (R00540, EC 3.5.5.1). Catalysed by nitrilase: TRIREDRAFT_64996, TRIREDRAFT_65106, TRIREDRAFT_82197.

Other genes on the map
- TRIREDRAFT_111724: hypothetical protein [K02575]

This pathway is Nitrogen metabolism - Trichoderma reesei QM6a.
KEGG pathway tre00910
Class: Metabolism > Energy metabolism

Modules complete in this genome
- Assimilatory nitrate reduction, nitrate => ammonia (M00531)
